A KEGG organism pathway
Organism: Salmonella enterica subsp. enterica serovar Typhimurium 798 (Prokaryotes > Bacteria > Enterobacteria > Salmonella) (part 2 of 3)
Genes are placed on KEGG's reference pathway by orthology. The organism may not use every step.

[Reaction sequence 14]
1) D-Glucose 1-phosphate <=> ADP-glucose. ATP + D-Glucose 1-phosphate <=> Diphosphate + ADP-glucose (R00948, EC 2.7.7.27). Catalysed by glucose-1-phosphate adenylyltransferase: glgC (UMN798_3839).
2) ADP-glucose <=> Amylose. ADP-glucose + Amylose <=> ADP + Amylose (R02421, EC 2.4.1.21). Catalysed by starch synthase: glgA (UMN798_3838).
3) Amylose <=> Starch (R02110, EC 2.4.1.18). Catalysed by 1,4-alpha-glucan branching enzyme: glgB (UMN798_3841).
4) Starch <=> Maltodextrin. Starch + n H2O <=> (n+1) Maltodextrin (R11261, EC 3.2.1.68). Catalysed by isoamylase: glgX (UMN798_1631).
5) Maltodextrin <=> 1-alpha-D-[(1->4)-alpha-D-Glucosyl](n-1)-alpha-D-glucopyranoside (R01824, EC 5.4.99.15). Catalysed by (1->4)-alpha-D-glucan 1-alpha-D-glucosylmutase: UMN798_1632.
6) 1-alpha-D-[(1->4)-alpha-D-Glucosyl](n-1)-alpha-D-glucopyranoside <=> alpha,alpha-Trehalose. 1-alpha-D-[(1->4)-alpha-D-Glucosyl](n-1)-alpha-D-glucopyranoside + H2O <=> alpha,alpha-Trehalose + Maltodextrin (R11256, EC 3.2.1.141). Catalysed by maltooligosyltrehalose trehalohydrolase: UMN798_1634.

[Reaction sequence 15]
1) L-Valine <=> 3-Methyl-2-oxobutanoic acid. Reaction R01214 (ilvE), as in step 5 of reaction sequence 2.
2) 3-Methyl-2-oxobutanoic acid <=> 2-Dehydropantoate. 5,10-Methylenetetrahydrofolate + 3-Methyl-2-oxobutanoic acid + H2O <=> Tetrahydrofolate + 2-Dehydropantoate (R01226, EC 2.1.2.11). Catalysed by 3-methyl-2-oxobutanoate hydroxymethyltransferase: panB (UMN798_0202).
3) 2-Dehydropantoate <=> (R)-Pantoate. (R)-Pantoate + NADP+ <=> 2-Dehydropantoate + NADPH + H+ (R02472, EC 1.1.1.169). Catalysed by 2-dehydropantoate 2-reductase: apbA (UMN798_0477), UMN798_2778.
4) New starting compound: L-Aspartate <=> beta-Alanine. L-Aspartate <=> beta-Alanine + CO2 (R00489, EC 4.1.1.11). Catalysed by aspartate 1-decarboxylase: panD (UMN798_0200).
5) (R)-Pantoate + beta-Alanine <=> Pantothenate. ATP + (R)-Pantoate + beta-Alanine <=> AMP + Diphosphate + Pantothenate (R02473, EC 6.3.2.1). Catalysed by pantoate--beta-alanine ligase: panC (UMN798_0201).

[Reaction sequence 16]
1) 3-Methyl-2-oxobutanoic acid + Acetyl-CoA <=> alpha-Isopropylmalate. alpha-Isopropylmalate + CoA <=> Acetyl-CoA + 3-Methyl-2-oxobutanoic acid + H2O (R01213, EC 2.3.3.13). Catalysed by 2-isopropylmalate synthase: leuA (UMN798_0125).
2) alpha-Isopropylmalate <=> (2R,3S)-3-Isopropylmalate. alpha-Isopropylmalate <=> 2-Isopropylmaleate + H2O (R03968, EC 4.2.1.33). Catalysed by 3-isopropylmalate/(R)-2-methylmalate dehydratase large subunit: leuC (UMN798_0123), leuC2 (UMN798_0362); 3-isopropylmalate/(R)-2-methylmalate dehydratase small subunit: leuD (UMN798_0122), leuD2 (UMN798_0364). Then: (2R,3S)-3-Isopropylmalate <=> 2-Isopropylmaleate + H2O (R04001, EC 4.2.1.33). Catalysed by 3-isopropylmalate/(R)-2-methylmalate dehydratase large subunit: leuC, leuC2; 3-isopropylmalate/(R)-2-methylmalate dehydratase small subunit: leuD, leuD2.
3) (2R,3S)-3-Isopropylmalate => 4-Methyl-2-oxopentanoate. (2R,3S)-3-Isopropylmalate + NAD+ <=> (2S)-2-Isopropyl-3-oxosuccinate + NADH + H+ (R04426, EC 1.1.1.85). Catalysed by 3-isopropylmalate dehydrogenase: leuB (UMN798_0124). Then: 4-Methyl-2-oxopentanoate + CO2 <=> (2S)-2-Isopropyl-3-oxosuccinate (R01652). Non-enzymatic.

[Reaction sequence 17]
1) Chorismate <=> Prephenate (R01715, EC 5.4.99.5). Catalysed by chorismate mutase: aroQ (UMN798_1317); chorismate mutase / prephenate dehydratase: pheA (UMN798_2874); chorismate mutase / prephenate dehydrogenase: tyrA (UMN798_2876).
2) Prephenate <=> Phenylpyruvate. Prephenate <=> Phenylpyruvate + H2O + CO2 (R01373, EC 4.2.1.51). Catalysed by chorismate mutase / prephenate dehydratase: pheA.
3) Phenylpyruvate <=> L-Phenylalanine. L-Phenylalanine + 2-Oxoglutarate <=> Phenylpyruvate + L-Glutamate (R00694, EC 2.6.1.1, 2.6.1.57, 2.6.1.9). Catalysed by aspartate aminotransferase: aspC (UMN798_1037); histidinol-phosphate aminotransferase: hisC; aromatic-amino-acid transaminase: tyrB (UMN798_4607).

[Reaction sequence 18]
1) L-Serine <=> O-Acetyl-L-serine. L-Serine + Acetyl-CoA <=> O-Acetyl-L-serine + CoA (R00586, EC 2.3.1.30). Catalysed by serine O-acetyltransferase: cysE (UMN798_4019).
2) O-Acetyl-L-serine + Hydrogen sulfide <=> L-Cysteine. O-Acetyl-L-serine + Hydrogen sulfide <=> L-Cysteine + Acetate (R00897, EC 2.5.1.47). Catalysed by cysteine synthase: UMN798_0502, cysK (UMN798_2624).

[Reaction sequence 19 (genes listed for only part of it)]
1) Dimethylallyl diphosphate + Isopentenyl diphosphate <=> Geranyl diphosphate. Dimethylallyl diphosphate + Isopentenyl diphosphate <=> Diphosphate + Geranyl diphosphate (R01658, EC 2.5.1.1). Catalysed by farnesyl diphosphate synthase: ispA (UMN798_0466).
2) Geranyl diphosphate + Isopentenyl diphosphate <=> trans,trans-Farnesyl diphosphate. Geranyl diphosphate + Isopentenyl diphosphate <=> Diphosphate + trans,trans-Farnesyl diphosphate (R02003, EC 2.5.1.10). Catalysed by farnesyl diphosphate synthase: ispA.
3) trans,trans-Farnesyl diphosphate + Isopentenyl diphosphate <=> Geranylgeranyl diphosphate. Reaction R02061. No gene is listed for this step.

[Reaction sequence 20 (genes listed for only part of it)]
1) L-Aspartate <=> 4-Phospho-L-aspartate. Reaction R00480 (lysC, thrA, metL), as in step 1 of reaction sequence 13.
2) 4-Phospho-L-aspartate <=> L-Aspartate 4-semialdehyde. Reaction R02291 (asd), as in step 2 of reaction sequence 13.
3) L-Aspartate 4-semialdehyde <=> (2S,4S)-4-Hydroxy-2,3,4,5-tetrahydrodipicolinate. L-Aspartate 4-semialdehyde + Pyruvate <=> (2S,4S)-4-Hydroxy-2,3,4,5-tetrahydrodipicolinate + H2O (R10147, EC 4.3.3.7). Catalysed by 4-hydroxy-tetrahydrodipicolinate synthase: dapA (UMN798_2687).
4) (2S,4S)-4-Hydroxy-2,3,4,5-tetrahydrodipicolinate <=> 2,3,4,5-Tetrahydrodipicolinate. 2,3,4,5-Tetrahydrodipicolinate + NAD+ + H2O <=> (2S,4S)-4-Hydroxy-2,3,4,5-tetrahydrodipicolinate + NADH + H+ (R04198, EC 1.17.1.8). Catalysed by 4-hydroxy-tetrahydrodipicolinate reductase: dapB (UMN798_0072). Alternatively: 2,3,4,5-Tetrahydrodipicolinate + NADP+ + H2O <=> (2S,4S)-4-Hydroxy-2,3,4,5-tetrahydrodipicolinate + NADPH + H+ (R04199, EC 1.17.1.8). Catalysed by 4-hydroxy-tetrahydrodipicolinate reductase: dapB.
5) 2,3,4,5-Tetrahydrodipicolinate <=> LL-2,6-Diaminoheptanedioate. Reaction R07613. No gene is listed for this step.
6) LL-2,6-Diaminoheptanedioate <=> meso-2,6-Diaminoheptanedioate (R02735, EC 5.1.1.7). Catalysed by diaminopimelate epimerase: dapF (UMN798_4285).
7) meso-2,6-Diaminoheptanedioate <=> L-Lysine. meso-2,6-Diaminoheptanedioate <=> L-Lysine + CO2 (R00451, EC 4.1.1.20). Catalysed by diaminopimelate decarboxylase: lysA (UMN798_3274).

[Reaction sequence 21 (genes listed for only part of it)]
1) Ammonia <=> L-Glutamine. ATP + L-Glutamate + Ammonia <=> ADP + Orthophosphate + L-Glutamine (R00253, EC 6.3.1.2). Catalysed by glutamine synthetase: glnA (UMN798_4345).
2) L-Glutamine <=> Carbamoyl phosphate. 2 ATP + L-Glutamine + HCO3- + H2O <=> 2 ADP + Orthophosphate + L-Glutamate + Carbamoyl phosphate (R00575, EC 6.3.5.5). Catalysed by carbamoyl-phosphate synthase large subunit: carB (UMN798_0075); carbamoyl-phosphate synthase small subunit: carA (UMN798_0074).
3) Carbamoyl phosphate <=> L-Citrulline. Carbamoyl phosphate + L-Ornithine <=> Orthophosphate + L-Citrulline (R01398, EC 2.1.3.3). Catalysed by ornithine carbamoyltransferase: UMN798_4834, UMN798_4838.
4) L-Citrulline <=> N-(L-Arginino)succinate. ATP + L-Citrulline + L-Aspartate <=> AMP + Diphosphate + N-(L-Arginino)succinate (R01954, EC 6.3.4.5). Catalysed by argininosuccinate synthase: argG (UMN798_3579).
5) N-(L-Arginino)succinate <=> L-Arginine. N-(L-Arginino)succinate <=> Fumarate + L-Arginine (R01086, EC 4.3.2.1). Catalysed by argininosuccinate lyase: argH (UMN798_4469).
6) L-Arginine <=> CO2 + Ammonia. Reaction R13308. No gene is listed for this step.

[Reaction sequence 22 (genes listed for only part of it)]
1) D-Glucose 1-phosphate <=> dTDP-glucose. dTTP + D-Glucose 1-phosphate <=> Diphosphate + dTDP-glucose (R02328, EC 2.7.7.24). Catalysed by glucose-1-phosphate thymidylyltransferase: rfbA (UMN798_2262).
2) dTDP-glucose <=> dTDP-4-oxo-6-deoxy-D-glucose. dTDP-glucose <=> dTDP-4-oxo-6-deoxy-D-glucose + H2O (R06513, EC 4.2.1.46). Catalysed by dTDP-glucose 4,6-dehydratase: rfbB (UMN798_2264), rffG (UMN798_4259).
3) dTDP-4-oxo-6-deoxy-D-glucose <=> dTDP-4-dehydro-beta-L-rhamnose. Reaction R06514. No gene is listed for this step.
4) dTDP-4-dehydro-beta-L-rhamnose <=> dTDP-L-rhamnose. dTDP-L-rhamnose + NADP+ <=> dTDP-4-dehydro-beta-L-rhamnose + NADPH + H+ (R02777, EC 1.1.1.133). Catalysed by dTDP-4-dehydrorhamnose reductase: rfbD (UMN798_2263).

[Further reactions]
  3-Oxo-OPC8-CoA <=> OPC6-CoA. OPC6-CoA + Acetyl-CoA <=> CoA + 3-Oxo-OPC8-CoA (R07891, EC 2.3.1.16). Catalysed by acetyl-CoA acyltransferase: UMN798_2577, fadA (UMN798_4320).
  3-Oxo-OPC6-CoA <=> OPC4-CoA. OPC4-CoA + Acetyl-CoA <=> CoA + 3-Oxo-OPC6-CoA (R07895, EC 2.3.1.16). Catalysed by acetyl-CoA acyltransferase: UMN798_2577, fadA.
  3-Oxo-OPC4-CoA <=> (+)-7-Isojasmonic acid CoA. (+)-7-Isojasmonic acid CoA + Acetyl-CoA <=> CoA + 3-Oxo-OPC4-CoA (R07899, EC 2.3.1.16). Catalysed by acetyl-CoA acyltransferase: UMN798_2577, fadA.
  Acetyl-CoA <=> Acetoacetyl-CoA. 2 Acetyl-CoA <=> CoA + Acetoacetyl-CoA (R00238, EC 2.3.1.16, 2.3.1.9). Catalysed by acetyl-CoA C-acetyltransferase: UMN798_3282; acetyl-CoA acyltransferase: UMN798_2577, fadA.
  trans-Anhydromevalonate 5-phosphate <=> Isopentenyl phosphate. trans-Anhydromevalonate 5-phosphate <=> Isopentenyl phosphate + CO2 (R12895, EC 4.1.1.126). Catalysed by flavin prenyltransferase: ubiX, UMN798_3169.
  2-Phosphoglycolate <=> Glycolate. 2-Phosphoglycolate + H2O <=> Glycolate + Orthophosphate (R01334, EC 3.1.3.18). Catalysed by phosphoglycolate phosphatase: gph (UMN798_3784).
  Hydrogen peroxide <=> Oxygen. 2 Hydrogen peroxide <=> Oxygen + 2 H2O (R00009, EC 1.11.1.6). Catalysed by catalase: katE (UMN798_1375).
  Glycine <=> L-Serine. 5,10-Methylenetetrahydrofolate + Glycine + H2O <=> Tetrahydrofolate + L-Serine (R00945, EC 2.1.2.1). Catalysed by glycine hydroxymethyltransferase: glyA (UMN798_2759).
  Hydroxypyruvate <=> D-Glycerate. D-Glycerate + NAD+ <=> Hydroxypyruvate + NADH + H+ (R01388, EC 1.1.1.81). Catalysed by glyoxylate/hydroxypyruvate/2-ketogluconate reductase: yiaE (UMN798_3960); glyoxylate/hydroxypyruvate reductase: UMN798_1181.
  Hydroxypyruvate <=> D-Glycerate. D-Glycerate + NADP+ <=> Hydroxypyruvate + NADPH + H+ (R01392, EC 1.1.1.79, 1.1.1.81). Catalysed by glyoxylate/hydroxypyruvate/2-ketogluconate reductase: yiaE; glyoxylate/hydroxypyruvate reductase: UMN798_1181.
  Glycine <=> Ammonia. Glycine + Tetrahydrofolate + NAD+ <=> 5,10-Methylenetetrahydrofolate + Ammonia + CO2 + NADH + H+ (R01221, EC 1.4.1.27). Catalysed by glycine cleavage system P protein (glycine dehydrogenase): gcvP (UMN798_3319); dihydrolipoyl dehydrogenase: lpdA (UMN798_0171); glycine cleavage system T protein (aminomethyltransferase): gcvT (UMN798_3321); glycine cleavage system H protein: gcvH (UMN798_3320).
  D-Fructose 6-phosphate <=> D-Mannose 6-phosphate. D-Mannose 6-phosphate <=> D-Fructose 6-phosphate (R00772, EC 5.3.1.8). Catalysed by mannose-6-phosphate isomerase: manA (UMN798_1525).
  D-Mannose 6-phosphate <=> D-Mannose 1-phosphate (R01818, EC 5.4.2.8). Catalysed by phosphomannomutase: rfbK (UMN798_2251), cpsG (UMN798_2271).
  D-Mannose 1-phosphate <=> GDP-mannose. GTP + D-Mannose 1-phosphate <=> Diphosphate + GDP-mannose (R00885, EC 2.7.7.13). Catalysed by mannose-1-phosphate guanylyltransferase: cpsB2 (UMN798_2252), cpsB (UMN798_2272).
  Anthraniloyl-CoA <=> 2-Methylquinolin-4-ol. Anthraniloyl-CoA + 2 Malonyl-CoA <=> 2-Methylquinolin-4-ol + 3 CO2 + 3 CoA (R12049, EC 2.3.1.-). Catalysed by acyl carrier protein: acpP (UMN798_1243), sipF (UMN798_3129).
  Indoleglycerol phosphate <=> Indole. Indoleglycerol phosphate <=> Indole + D-Glyceraldehyde 3-phosphate (R02340, EC 4.2.1.20). Catalysed by tryptophan synthase alpha chain: trpA; tryptophan synthase beta chain: trpB.
  L-Methionine <=> S-Adenosyl-L-methionine. Orthophosphate + Diphosphate + S-Adenosyl-L-methionine <=> ATP + L-Methionine + H2O (R00177, EC 2.5.1.6). Catalysed by S-adenosylmethionine synthetase: metK (UMN798_3359).
  Prephenate <=> L-Arogenate. Oxaloacetate + L-Arogenate <=> L-Aspartate + Prephenate (R01731, EC 2.6.1.57). Catalysed by aromatic-amino-acid transaminase: tyrB.
  L-Ornithine <=> D-Ornithine (R00672, EC 5.1.1.12). Catalysed by ornithine racemase: UMN798_2545.
  L-Arogenate <=> L-Phenylalanine. L-Arogenate <=> L-Phenylalanine + H2O + CO2 (R00691, EC 4.2.1.51). Catalysed by chorismate mutase / prephenate dehydratase: pheA.
  L-Lysine <=> Cadaverine. L-Lysine <=> Cadaverine + CO2 (R00462, EC 4.1.1.18). Catalysed by lysine decarboxylase: ldcC (UMN798_0255), cadA (UMN798_2763).
  L-Glutamate + L-Cysteine => gamma-L-Glutamyl-L-cysteine. ATP + L-Glutamate + L-Cysteine <=> ADP + Orthophosphate + gamma-L-Glutamyl-L-cysteine (R00894, EC 6.3.2.2). Catalysed by glutamate---cysteine ligase: gshA (UMN798_3062).
  trans,trans-Farnesyl diphosphate <=> di-trans,poly-cis-Undecaprenyl diphosphate. trans,trans-Farnesyl diphosphate + 8 Isopentenyl diphosphate <=> di-trans,poly-cis-Undecaprenyl diphosphate + 8 Diphosphate (R06447, EC 2.5.1.31). Catalysed by undecaprenyl diphosphate synthase: UMN798_0242.
  trans,trans-Farnesyl diphosphate <=> all-trans-Octaprenyl diphosphate. trans,trans-Farnesyl diphosphate + 5 Isopentenyl diphosphate <=> all-trans-Octaprenyl diphosphate + 5 Diphosphate (R09248, EC 2.5.1.90). Catalysed by octaprenyl-diphosphate synthase: ispB (UMN798_3597).
  Acyl-carrier protein + Malonyl-CoA <=> Malonyl-[acyl-carrier protein]. Malonyl-CoA + Acyl-carrier protein <=> CoA + Malonyl-[acyl-carrier protein] (R01626, EC 2.3.1.39). Catalysed by [acyl-carrier-protein] S-malonyltransferase: fabD (UMN798_1241).
  Acetyl-CoA <=> Malonyl-CoA. ATP + Acetyl-CoA + HCO3- <=> ADP + Orthophosphate + Malonyl-CoA (R00742, EC 6.4.1.2). Catalysed by acetyl-CoA carboxylase, biotin carboxylase subunit: accC (UMN798_3676); acetyl-CoA carboxylase carboxyl transferase subunit alpha: accA (UMN798_0253); acetyl-CoA carboxylase carboxyl transferase subunit beta: accD (UMN798_2554); acetyl-CoA carboxylase biotin carboxyl carrier protein: accB (UMN798_3675).
  Acetate <=> Acetyl-CoA. ATP + Acetate + CoA <=> AMP + Diphosphate + Acetyl-CoA (R00235, EC 6.2.1.1). Catalysed by acetyl-CoA synthetase: acs (UMN798_4633).
  Propanoyl-CoA + Acetyl-CoA <=> 2-Methylacetoacetyl-CoA. Propanoyl-CoA + Acetyl-CoA <=> CoA + 2-Methylacetoacetyl-CoA (R00927, EC 2.3.1.16). Catalysed by acetyl-CoA acyltransferase: UMN798_2577, fadA.
  cis-beta-D-Glucosyl-2-hydroxycinnamate <=> cis-2-Hydroxycinnamate. cis-beta-D-Glucosyl-2-hydroxycinnamate + H2O <=> cis-2-Hydroxycinnamate + D-Glucose (R04998, EC 3.2.1.21). Catalysed by beta-glucosidase: bglX (UMN798_2338).
  Acetaldehyde <=> Acetate. Acetaldehyde + NADP+ + H2O <=> Acetate + NADPH + H+ (R00711, EC 1.2.1.-). Catalysed by aldehyde dehydrogenase: aldB (UMN798_3998).
  Malonyl-CoA <=> Dodecanoyl-[acyl-carrier protein]. Malonyl-CoA + Acetyl-CoA <=> Dodecanoyl-[acyl-carrier protein] (R11671). Catalysed by 3-oxoacyl-[acyl-carrier protein] reductase: fabG (UMN798_1242); enoyl-[acyl-carrier protein] reductase I: fabI (UMN798_1788); [acyl-carrier-protein] S-malonyltransferase: fabD.
  L-Aspartate <=> Oxaloacetate. L-Aspartate + 2-Oxoglutarate <=> Oxaloacetate + L-Glutamate (R00355, EC 2.6.1.1). Catalysed by aspartate aminotransferase: aspC.
  Oxaloacetate <=> Phosphoenolpyruvate. ATP + Oxaloacetate <=> ADP + Phosphoenolpyruvate + CO2 (R00341, EC 4.1.1.49). Catalysed by phosphoenolpyruvate carboxykinase (ATP): pckA (UMN798_3802).
  Pyruvate <=> Phosphoenolpyruvate. ATP + Pyruvate + H2O <=> AMP + Phosphoenolpyruvate + Orthophosphate (R00199, EC 2.7.9.2). Catalysed by pyruvate, water dikinase: pps (UMN798_1406).
  Pyruvate <=> Phosphoenolpyruvate. ATP + Pyruvate <=> ADP + Phosphoenolpyruvate (R00200, EC 2.7.1.40). Catalysed by pyruvate kinase: pykF (UMN798_1436), pykA (UMN798_1990).
  Pyruvate <=> Acetyl-CoA. Pyruvate + CoA + NAD+ <=> Acetyl-CoA + CO2 + NADH + H+ (R00209, EC 1.2.1.104). Catalysed by pyruvate dehydrogenase E1 component: aceE (UMN798_0169); dihydrolipoyl dehydrogenase: lpdA; pyruvate dehydrogenase E2 component (dihydrolipoyllysine-residue acetyltransferase): aceF (UMN798_0170).
  Pyruvate <=> Acetyl-CoA. 2 Reduced ferredoxin + Acetyl-CoA + CO2 + 2 H+ <=> 2 Oxidized ferredoxin + Pyruvate + CoA (R01196, EC 1.2.7.1). Catalysed by pyruvate-ferredoxin/flavodoxin oxidoreductase: UMN798_1731.
  4-Coumarate <=> 4-Hydroxystyrene. 4-Coumarate <=> 4-Hydroxystyrene + CO2 (R02952, EC 4.1.1.102). Catalysed by flavin prenyltransferase: ubiX, UMN798_3169.
  Sinapyl alcohol <=> Syringyl lignin (R03919, EC 1.11.1.21). Catalysed by catalase-peroxidase: katG (UMN798_4453).
  L-Tyrosine <=> 3-(4-Hydroxyphenyl)pyruvate. L-Tyrosine + 2-Oxoglutarate <=> 3-(4-Hydroxyphenyl)pyruvate + L-Glutamate (R00734, EC 2.6.1.1, 2.6.1.57, 2.6.1.9). Catalysed by aspartate aminotransferase: aspC; histidinol-phosphate aminotransferase: hisC; aromatic-amino-acid transaminase: tyrB.
  Coniferyl alcohol <=> Guaiacyl lignin (R02596, EC 1.11.1.21). Catalysed by catalase-peroxidase: katG.
  4-Coumaryl alcohol <=> p-Hydroxyphenyl lignin (R04007, EC 1.11.1.21). Catalysed by catalase-peroxidase: katG.
  Dimethylallyl diphosphate <=> tRNA containing 6-isopentenyladenosine. Dimethylallyl diphosphate + tRNA adenine <=> Diphosphate + tRNA containing 6-isopentenyladenosine (R01122, EC 2.5.1.75). Catalysed by tRNA dimethylallyltransferase: miaA (UMN798_4721).
  Dimethylallyl diphosphate <=> 1-Hydroxy-2-methyl-2-butenyl 4-diphosphate. Dimethylallyl diphosphate + 2 Oxidized ferredoxin + H2O <=> 1-Hydroxy-2-methyl-2-butenyl 4-diphosphate + 2 Reduced ferredoxin + 2 H+ (R08210, EC 1.17.7.4). Catalysed by 4-hydroxy-3-methylbut-2-en-1-yl diphosphate reductase: lytB.
  Menaquinone <=> Menaquinol. Menaquinone + H+ + NADH <=> Menaquinol + NAD+ (R02964, EC 1.6.5.2). Catalysed by NAD(P)H dehydrogenase (quinone): wrbA (UMN798_1161); NAD(P)H dehydrogenase (quinone): UMN798_4765.
  Isochorismate <=> (2S,3S)-2,3-Dihydro-2,3-dihydroxybenzoate. Isochorismate + H2O <=> (2S,3S)-2,3-Dihydro-2,3-dihydroxybenzoate + Pyruvate (R03037, EC 3.3.2.1). Catalysed by bifunctional isochorismate lyase / aryl carrier protein: entB (UMN798_0646).
  (2S,3S)-2,3-Dihydro-2,3-dihydroxybenzoate <=> 2,3-Dihydroxybenzoate. (2S,3S)-2,3-Dihydro-2,3-dihydroxybenzoate + NAD+ <=> 2,3-Dihydroxybenzoate + NADH + H+ (R01505, EC 1.3.1.28). Catalysed by 2,3-dihydro-2,3-dihydroxybenzoate dehydrogenase: entA (UMN798_0647).
  2,3-Dihydroxybenzoate <=> Enterochelin. 6 ATP + 3 2,3-Dihydroxybenzoate + 3 L-Serine <=> Enterochelin + 6 AMP + 6 Diphosphate (R07644, EC 6.3.2.14). Catalysed by bifunctional isochorismate lyase / aryl carrier protein: entB; enterobactin synthetase component D / holo-[acyl-carrier protein] synthase: entD (UMN798_0633); 2,3-dihydroxybenzoate---[aryl-carrier protein] ligase: entE (UMN798_0645); L-serine---[L-seryl-carrier protein] ligase: entF (UMN798_0637).
  Phylloquinol <=> Phylloquinone. Phylloquinone + NADH + H+ <=> Phylloquinol + NAD+ (R03816, EC 1.6.5.2). Catalysed by NAD(P)H dehydrogenase (quinone): wrbA; NAD(P)H dehydrogenase (quinone): UMN798_4765.
  L-Valine <=> 3-Methyl-2-oxobutanoic acid. L-Valine + Pyruvate <=> 3-Methyl-2-oxobutanoic acid + L-Alanine (R01215, EC 2.6.1.66). Catalysed by valine--pyruvate aminotransferase: avtA (UMN798_3981); alanine-synthesizing transaminase: UMN798_2516.
  2-Oxoglutarate <=> Succinyl-CoA. 2-Oxoglutarate + CoA + NAD+ <=> Succinyl-CoA + CO2 + NADH + H+ (R08549, EC 1.2.1.105). Catalysed by 2-oxoglutarate dehydrogenase E1 component: sucA (UMN798_0795); dihydrolipoyl dehydrogenase: lpdA; 2-oxoglutarate dehydrogenase E2 component (dihydrolipoamide succinyltransferase): sucB (UMN798_0796).
  L-Glutamate <=> 2-Oxoglutarate. 2 L-Glutamate + NADP+ <=> L-Glutamine + 2-Oxoglutarate + NADPH + H+ (R00114, EC 1.4.1.13). Catalysed by glutamate synthase (NADPH) large chain: gltB (UMN798_3622); glutamate synthase (NADPH) small chain: gltD (UMN798_3623).
  L-Glutamate <=> L-Glutamyl 5-phosphate. ATP + L-Glutamate <=> ADP + L-Glutamyl 5-phosphate (R00239, EC 2.7.2.11). Catalysed by glutamate 5-kinase: proB (UMN798_0354).
  L-Glutamate <=> N-Acetyl-L-glutamate. Acetyl-CoA + L-Glutamate <=> CoA + N-Acetyl-L-glutamate (R00259, EC 2.3.1.1). Catalysed by amino-acid N-acetyltransferase: argA (UMN798_3251).
  N-Acetyl-L-glutamate <=> N-Acetyl-L-glutamate 5-phosphate. ATP + N-Acetyl-L-glutamate <=> ADP + N-Acetyl-L-glutamate 5-phosphate (R02649, EC 2.7.2.8). Catalysed by acetylglutamate kinase: argB (UMN798_4468).
  Uroporphyrinogen I <=> Coproporphyrinogen I. Uroporphyrinogen I <=> Coproporphyrinogen I + 4 CO2 (R04972, EC 4.1.1.37). Catalysed by uroporphyrinogen decarboxylase: hemE.
  Heme <=> Heme O. Heme + H2O + trans,trans-Farnesyl diphosphate <=> Heme O + Diphosphate (R07411, EC 2.5.1.141). Catalysed by heme o synthase: cyoE (UMN798_0482).
  3-Phospho-D-glycerate <=> 3-Phospho-D-glyceroyl phosphate. ATP + 3-Phospho-D-glycerate <=> ADP + 3-Phospho-D-glyceroyl phosphate (R01512, EC 2.7.2.3). Catalysed by phosphoglycerate kinase: pgk (UMN798_3337).
  3-Phospho-D-glycerate <=> 3-Phosphonooxypyruvate. 3-Phospho-D-glycerate + NAD+ <=> 3-Phosphonooxypyruvate + NADH + H+ (R01513, EC 1.1.1.95). Catalysed by D-3-phosphoglycerate dehydrogenase / 2-oxoglutarate reductase: serA (UMN798_3328).
  L-Serine <=> Pyruvate. L-Serine <=> Pyruvate + Ammonia (R00220, EC 4.3.1.17, 4.3.1.19). Catalysed by L-serine dehydratase: sdaA (UMN798_1922), sdaC (UMN798_2371), sdaB (UMN798_3229), tdcG (UMN798_3524); threonine dehydratase: tdcB (UMN798_3528), ilvA (UMN798_4242).
  L-Serine <=> O-Phospho-L-serine. O-Phospho-L-serine + H2O <=> L-Serine + Orthophosphate (R00582, EC 3.1.3.3). Catalysed by phosphoserine phosphatase: serB (UMN798_4953).
  O-Phospho-L-serine <=> 3-Phosphonooxypyruvate. O-Phospho-L-serine + 2-Oxoglutarate <=> 3-Phosphonooxypyruvate + L-Glutamate (R04173, EC 2.6.1.52). Catalysed by phosphoserine aminotransferase: serC (UMN798_1015).
  L-Cystathionine <=> L-Homocysteine. L-Cystathionine + H2O <=> L-Homocysteine + Ammonia + Pyruvate (R01286, EC 4.4.1.13). Catalysed by cysteine-S-conjugate beta-lyase: metC (UMN798_3436); cysteine-S-conjugate beta-lyase: UMN798_1630.
  L-Homocysteine <=> L-Methionine. 5-Methyltetrahydrofolate + L-Homocysteine <=> Tetrahydrofolate + L-Methionine (R00946, EC 2.1.1.13). Catalysed by 5-methyltetrahydrofolate--homocysteine methyltransferase: metH (UMN798_4540).
  2-(2'-Methylthio)ethylmalic acid <=> 3-(2'-Methylthio)ethylmalic acid (R08620, EC 4.2.1.170). Catalysed by 3-isopropylmalate/(R)-2-methylmalate dehydratase large subunit: leuC, leuC2.
  2-Oxo-5-methylthiopentanoic acid <=> Homomethionine. 2-Oxo-5-methylthiopentanoic acid + L-Amino acid <=> Homomethionine + 2-Oxo acid (R08622, EC 2.6.1.-). Catalysed by branched-chain amino acid aminotransferase: ilvE.
  L-Homocysteine <=> L-Methionine. 5-Methyltetrahydropteroyltri-L-glutamate + L-Homocysteine <=> Tetrahydropteroyltri-L-glutamate + L-Methionine (R04405, EC 2.1.1.14). Catalysed by 5-methyltetrahydropteroyltriglutamate--homocysteine methyltransferase: metE (UMN798_4303).
  D-Glycerate <=> 2-Phospho-D-glycerate. D-Glycerate + ATP <=> 2-Phospho-D-glycerate + ADP (R08572, EC 2.7.1.165). Catalysed by glycerate 2-kinase: glxK (UMN798_0571), UMN798_3217, UMN798_3535.
  2-Phospho-D-glycerate <=> Phosphoenolpyruvate. 2-Phospho-D-glycerate <=> Phosphoenolpyruvate + H2O (R00658, EC 4.2.1.11). Catalysed by enolase 1/2/3: eno (UMN798_3209).
  2-Phospho-D-glycerate <=> 3-Phospho-D-glycerate (R01518, EC 5.4.2.11, 5.4.2.12). Catalysed by 2,3-bisphosphoglycerate-dependent phosphoglycerate mutase: gpmA (UMN798_0837); 2,3-bisphosphoglycerate-independent phosphoglycerate mutase: UMN798_4024; 2,3-bisphosphoglycerate-dependent phosphoglycerate mutase: gpmB (UMN798_4960).
  Ammonia <=> Carbamoyl phosphate. ATP + Ammonia + HCO3- <=> ADP + Carbamoyl phosphate + H2O (R00150, EC 2.7.2.2). Catalysed by carbamate kinase: arcC (UMN798_0578), UMN798_4835.
  Ammonia <=> L-Glutamine. L-Glutamine + H2O <=> L-Glutamate + Ammonia (R00256, EC 3.5.1.2, 6.3.5.5). Catalysed by glutaminase: UMN798_1594; carbamoyl-phosphate synthase large subunit: carB; carbamoyl-phosphate synthase small subunit: carA.
  L-Proline <=> (S)-1-Pyrroline-5-carboxylate. L-Proline + NAD+ <=> (S)-1-Pyrroline-5-carboxylate + NADH + H+ (R01248, EC 1.5.1.2). Catalysed by pyrroline-5-carboxylate reductase: proC (UMN798_0424).
  L-Proline <=> (S)-1-Pyrroline-5-carboxylate. L-Proline + NADP+ <=> (S)-1-Pyrroline-5-carboxylate + NADPH + H+ (R01251, EC 1.5.1.2). Catalysed by pyrroline-5-carboxylate reductase: proC.
  L-Proline <=> (S)-1-Pyrroline-5-carboxylate. L-Proline + Quinone <=> (S)-1-Pyrroline-5-carboxylate + Hydroquinone (R01253, EC 1.5.5.2). Catalysed by RHH-type transcriptional regulator, proline utilization regulon repressor / proline dehydrogenase / delta 1-pyrroline-5-carboxylate dehydrogenase: putA (UMN798_1165).
  ATP + Glycerol <=> ADP + sn-Glycerol 3-phosphate (R00847, EC 2.7.1.30). Catalysed by glycerol kinase: glpK (UMN798_4429).
  Links Glycerol and Glycerone. Glycerol + NAD+ <=> Glycerone + NADH + H+ (R01034, EC 1.1.1.6). Catalysed by glycerol dehydrogenase: UMN798_3832, gldA (UMN798_4455).
  Phosphatidate <=> CDP-diacylglycerol. CDP-diacylglycerol + H2O <=> CMP + Phosphatidate (R01797, EC 3.6.1.26). Catalysed by CDP-diacylglycerol pyrophosphatase: cdh (UMN798_4408).
  CDP-diacylglycerol <=> Phosphatidylserine. CDP-diacylglycerol + L-Serine <=> CMP + Phosphatidylserine (R01800, EC 2.7.8.8). Catalysed by CDP-diacylglycerol---serine O-phosphatidyltransferase: pssA (UMN798_2859).
  Phosphatidylserine <=> Phosphatidylethanolamine. Phosphatidylserine <=> Phosphatidylethanolamine + CO2 (R02055, EC 4.1.1.65). Catalysed by phosphatidylserine decarboxylase: psd (UMN798_4710).
  Phosphatidate <=> CDP-diacylglycerol. CTP + Phosphatidate <=> Diphosphate + CDP-diacylglycerol (R01799, EC 2.7.7.41). Catalysed by phosphatidate cytidylyltransferase: cdsA (UMN798_0243).
  Phosphatidate <=> 1-Acyl-sn-glycerol 3-phosphate. Phosphatidate + CoA <=> 1-Acyl-sn-glycerol 3-phosphate + Acyl-CoA (R02241, EC 2.3.1.51). Catalysed by 1-acyl-sn-glycerol-3-phosphate acyltransferase: plsC (UMN798_3451).
  1,2-Diacyl-sn-glycerol <=> Phosphatidate. ATP + 1,2-Diacyl-sn-glycerol <=> ADP + Phosphatidate (R02240, EC 2.7.1.107). Catalysed by diacylglycerol kinase (ATP): dgkA (UMN798_4595).
  Phosphatidylcholine <=> (9Z,12Z,15Z)-Octadecatrienoic acid. Phosphatidylcholine + H2O <=> 1-Acyl-sn-glycero-3-phosphocholine + (9Z,12Z,15Z)-Octadecatrienoic acid (R07859, EC 3.1.1.4). Catalysed by phospholipase A1/A2: pldA (UMN798_4296).
  Phosphatidylcholine <=> (9Z,12Z,15Z)-Octadecatrienoic acid. Phosphatidylcholine + H2O <=> 2-Acyl-sn-glycero-3-phosphocholine + (9Z,12Z,15Z)-Octadecatrienoic acid (R07860, EC 3.1.1.32). Catalysed by phospholipase A1/A2: pldA.
  ADP <=> ATP. ATP + NDP <=> ADP + Nucleoside triphosphate (R00331, EC 2.7.4.6). Catalysed by nucleoside-diphosphate kinase: ndk (UMN798_2726).

This pathway is Biosynthesis of secondary metabolites - Salmonella enterica subsp. enterica serovar Typhimurium 798.
KEGG pathway sef01110
